# Cardiolipin Biosynthesis CL(11:0/19:0/a-21:0/i-24:0) (SMP0259831)

Organism: Mus musculus
Category: Metabolite Pathway / Metabolic

## Summary
Cardiolipin (CL) is an important component of the inner mitochondrial membrane where it constitutes about 20% of the total lipid composition. It is essential for the optimal function of numerous enzymes that are involved in mitochondrial energy metabolism (Wikipedia). Cardiolipin biosynthesis occurs mainly in the mitochondria, but there also exists an alternative synthesis route for CDP-diacylglycerol that takes place in the endoplasmic reticulum. This second route may supplement this pathway. All membrane-localized enzymes are coloured dark green in the image. First, dihydroxyacetone phosphate (or glycerone phosphate) from glycolysis is used by the cytosolic enzyme glycerol-3-phosphate dehydrogenase [NAD(+)] to synthesize sn-glycerol 3-phosphate. Second, the mitochondrial outer membrane enzyme glycerol-3-phosphate acyltransferase esterifies an acyl-group to the sn-1 position of sn-glycerol 3-phosphate to form 1-acyl-sn-glycerol 3-phosphate (lysophosphatidic acid or LPA). Third, the enzyme 1-acyl-sn-glycerol-3-phosphate acyltransferase converts LPA into phosphatidic acid (PA or 1,2-diacyl-sn-glycerol 3-phosphate) by esterifying an acyl-group to the sn-2 position of the glycerol backbone. PA is then transferred to the inner mitochondrial membrane to continue cardiolipin synthesis. Fourth, magnesium-dependent phosphatidate cytidylyltransferase catalyzes the conversion of PA into CDP-diacylglycerol. Fifth, CDP-diacylglycerol--glycerol-3-phosphate 3-phosphatidyltransferase synthesizes phosphatidylglycerophosphate (PGP). Sixth, phosphatidylglycerophosphatase and protein-tyrosine phosphatase dephosphorylates PGP to form phosphatidylglycerol (PG). Last, cardiolipin synthase catalyzes the synthesis of cardiolipin by transferring a phosphatidyl group from a second CDP-diacylglycerol to PG. It requires a divalent metal cation cofactor.

## References
PMID 3027100, PMID 3755721, PMID 3015943, PMID 1721057, PMID 16682971, PMID 16141072